Methane metabolism in Enterobacter cloacae subsp. cloacae ATCC 13047
Subsystem of KBase model GCF_000025565.1, a genome-scale metabolic model of Enterobacter cloacae subsp. cloacae ATCC 13047. It holds 3 reactions and 6 genes.
The model file names no subsystems; reactions are grouped by the subsystem or pathway that their identifiers have in BiGG, VMH, KEGG or MetaCyc, so a group may be only a fragment of its pathway.

- ATP + D-fructose-6-phosphate <-> ADP + H+ + D-fructose-1,6-bisphosphate in the cytosol. ATP:D-fructose-6-phosphate 1-phosphotransferase (EC 2.7.1.11), encoded by ECL_02424 or ECL_05061.
- H2O + D-fructose-1,6-bisphosphate -> Phosphate + D-fructose-6-phosphate in the cytosol. D-Fructose-1,6-bisphosphate 1-phosphohydrolase (EC 3.1.3.11), encoded by ECL_05052 or ECL_00637.
- D-fructose-1,6-bisphosphate <-> Glycerone-phosphate + Glyceraldehyde3-phosphate in the cytosol. D-fructose-1,6-bisphosphate D-glyceraldehyde-3-phosphate-lyase (glycerone-phosphate-forming) (EC 4.1.2.13), encoded by ECL_04245 or ECL_03410.